Biosynthesis of secondary metabolites - Moraxella nonliquefaciens (part 2 of 2)
KEGG pathway mnn01110
Organism: Moraxella nonliquefaciens (Prokaryotes > Bacteria > other Gammaproteobacteria > Moraxella)
Derived from the reference map by orthology, which does not show that the pathway is active here.
Only part of this genome's gene assignments is listed here.

Further reactions
* 2-Phosphoglycolate <=> Glycolate. 2-Phosphoglycolate + H2O <=> Glycolate + Orthophosphate (R01334, EC 3.1.3.18). Catalysed by phosphoglycolate phosphatase: I6G26_02555.
* Hydrogen peroxide <=> Oxygen. 2 Hydrogen peroxide <=> Oxygen + 2 H2O (R00009, EC 1.11.1.6). Catalysed by catalase: I6G26_10275.
* Glycine <=> L-Serine. 5,10-Methylenetetrahydrofolate + Glycine + H2O <=> Tetrahydrofolate + L-Serine (R00945, EC 2.1.2.1). Catalysed by glycine hydroxymethyltransferase: I6G26_06000.
* Glycine <=> Ammonia. Glycine + Tetrahydrofolate + NAD+ <=> 5,10-Methylenetetrahydrofolate + Ammonia + CO2 + NADH + H+ (R01221, EC 1.4.1.27). Catalysed by glycine cleavage system P protein (glycine dehydrogenase): gcvP (I6G26_08870); dihydrolipoyl dehydrogenase: lpdA (I6G26_00905); glycine cleavage system T protein (aminomethyltransferase): gcvT (I6G26_08860); glycine cleavage system H protein: gcvH (I6G26_08865).
* Demethylmenaquinol <=> Menaquinol. Demethylmenaquinol + S-Adenosyl-L-methionine <=> Menaquinol + S-Adenosyl-L-homocysteine (R09736, EC 2.1.1.163). Catalysed by demethylmenaquinone methyltransferase / 2-methoxy-6-polyprenyl-1,4-benzoquinol methylase: ubiE.
* D-Mannose 6-phosphate <=> D-Mannose 1-phosphate (R01818, EC 5.4.2.8). Catalysed by phosphomannomutase: I6G26_01270.
* Anthraniloyl-CoA <=> 2-Methylquinolin-4-ol. Anthraniloyl-CoA + 2 Malonyl-CoA <=> 2-Methylquinolin-4-ol + 3 CO2 + 3 CoA (R12049, EC 2.3.1.-). Catalysed by acyl carrier protein: acpP (I6G26_10470).
* Indoleglycerol phosphate <=> Indole. Indoleglycerol phosphate <=> Indole + D-Glyceraldehyde 3-phosphate (R02340, EC 4.2.1.20). Catalysed by tryptophan synthase alpha chain: I6G26_03695; tryptophan synthase beta chain: trpB.
* L-Methionine <=> S-Adenosyl-L-methionine. Orthophosphate + Diphosphate + S-Adenosyl-L-methionine <=> ATP + L-Methionine + H2O (R00177, EC 2.5.1.6). Catalysed by S-adenosylmethionine synthetase: I6G26_04480.
* L-Arogenate <=> L-Phenylalanine. L-Arogenate <=> L-Phenylalanine + H2O + CO2 (R00691, EC 4.2.1.51). Catalysed by chorismate mutase / prephenate dehydratase: pheA.
* L-Glutamate + L-Cysteine => gamma-L-Glutamyl-L-cysteine. ATP + L-Glutamate + L-Cysteine <=> ADP + Orthophosphate + gamma-L-Glutamyl-L-cysteine (R00894, EC 6.3.2.2). Catalysed by glutamate---cysteine ligase: I6G26_01360.
* trans,trans-Farnesyl diphosphate <=> di-trans,poly-cis-Undecaprenyl diphosphate. trans,trans-Farnesyl diphosphate + 8 Isopentenyl diphosphate <=> di-trans,poly-cis-Undecaprenyl diphosphate + 8 Diphosphate (R06447, EC 2.5.1.31). Catalysed by undecaprenyl diphosphate synthase: uppS (I6G26_03885).
* trans,trans-Farnesyl diphosphate <=> all-trans-Octaprenyl diphosphate. trans,trans-Farnesyl diphosphate + 5 Isopentenyl diphosphate <=> all-trans-Octaprenyl diphosphate + 5 Diphosphate (R09248, EC 2.5.1.90). Catalysed by octaprenyl-diphosphate synthase: I6G26_08625.
* Acyl-carrier protein + Malonyl-CoA <=> Malonyl-[acyl-carrier protein]. Malonyl-CoA + Acyl-carrier protein <=> CoA + Malonyl-[acyl-carrier protein] (R01626, EC 2.3.1.39). Catalysed by [acyl-carrier-protein] S-malonyltransferase: fabD (I6G26_10480).
* Acetyl-CoA <=> Malonyl-CoA. ATP + Acetyl-CoA + HCO3- <=> ADP + Orthophosphate + Malonyl-CoA (R00742, EC 6.4.1.2). Catalysed by acetyl-CoA carboxylase, biotin carboxylase subunit: accC (I6G26_05345); acetyl-CoA carboxylase carboxyl transferase subunit alpha: I6G26_00615; acetyl-CoA carboxylase carboxyl transferase subunit beta: I6G26_03700; acetyl-CoA carboxylase biotin carboxyl carrier protein: accB (I6G26_05350).
* Propanoyl-CoA + Acetyl-CoA <=> 2-Methylacetoacetyl-CoA. Propanoyl-CoA + Acetyl-CoA <=> CoA + 2-Methylacetoacetyl-CoA (R00927, EC 2.3.1.16). Catalysed by acetyl-CoA acyltransferase: fadA.
* Acetaldehyde <=> Acetate. Acetaldehyde + NADP+ + H2O <=> Acetate + NADPH + H+ (R00711, EC 1.2.1.-). Catalysed by aldehyde dehydrogenase: I6G26_04525.
* Malonyl-CoA <=> Dodecanoyl-[acyl-carrier protein]. Malonyl-CoA + Acetyl-CoA <=> Dodecanoyl-[acyl-carrier protein] (R11671). Catalysed by 3-oxoacyl-[acyl-carrier protein] reductase: I6G26_06955, fabG (I6G26_10475); enoyl-[acyl-carrier protein] reductase I: I6G26_08975; [acyl-carrier-protein] S-malonyltransferase: fabD.
* Pyruvate <=> Phosphoenolpyruvate. ATP + Pyruvate + H2O <=> AMP + Phosphoenolpyruvate + Orthophosphate (R00199, EC 2.7.9.2). Catalysed by pyruvate, water dikinase: ppsA (I6G26_08100).
* Pyruvate <=> Acetyl-CoA. Pyruvate + CoA + NAD+ <=> Acetyl-CoA + CO2 + NADH + H+ (R00209, EC 1.2.1.104). Catalysed by pyruvate dehydrogenase E1 component: aceE (I6G26_07370); dihydrolipoyl dehydrogenase: lpdA; pyruvate dehydrogenase E2 component (dihydrolipoyllysine-residue acetyltransferase): I6G26_07365.
* Oxaloacetate <=> Phosphoenolpyruvate. GTP + Oxaloacetate <=> GDP + Phosphoenolpyruvate + CO2 (R00431, EC 4.1.1.32). Catalysed by phosphoenolpyruvate carboxykinase (GTP): I6G26_07225.
* Oxaloacetate <=> Phosphoenolpyruvate. ITP + Oxaloacetate <=> IDP + Phosphoenolpyruvate + CO2 (R00726, EC 4.1.1.32). Catalysed by phosphoenolpyruvate carboxykinase (GTP): I6G26_07225.
* L-Tyrosine <=> 3-(4-Hydroxyphenyl)pyruvate. L-Tyrosine + 2-Oxoglutarate <=> 3-(4-Hydroxyphenyl)pyruvate + L-Glutamate (R00734, EC 2.6.1.57, 2.6.1.9). Catalysed by histidinol-phosphate aminotransferase: hisC; aromatic-amino-acid transaminase: I6G26_01875.
* Dimethylallyl diphosphate <=> tRNA containing 6-isopentenyladenosine. Dimethylallyl diphosphate + tRNA adenine <=> Diphosphate + tRNA containing 6-isopentenyladenosine (R01122, EC 2.5.1.75). Catalysed by tRNA dimethylallyltransferase: miaA (I6G26_07520).
* Dimethylallyl diphosphate <=> 1-Hydroxy-2-methyl-2-butenyl 4-diphosphate. Dimethylallyl diphosphate + 2 Oxidized ferredoxin + H2O <=> 1-Hydroxy-2-methyl-2-butenyl 4-diphosphate + 2 Reduced ferredoxin + 2 H+ (R08210, EC 1.17.7.4). Catalysed by 4-hydroxy-3-methylbut-2-en-1-yl diphosphate reductase: ispH.
* L-Valine <=> 3-Methyl-2-oxobutanoic acid. L-Valine + Pyruvate <=> 3-Methyl-2-oxobutanoic acid + L-Alanine (R01215, EC 2.6.1.66). Catalysed by alanine-synthesizing transaminase: I6G26_07040.
* 2-Oxoglutarate <=> Succinyl-CoA. 2-Oxoglutarate + CoA + NAD+ <=> Succinyl-CoA + CO2 + NADH + H+ (R08549, EC 1.2.1.105). Catalysed by 2-oxoglutarate dehydrogenase E1 component: I6G26_00915; dihydrolipoyl dehydrogenase: lpdA; 2-oxoglutarate dehydrogenase E2 component (dihydrolipoamide succinyltransferase): odhB (I6G26_00910).
* L-Glutamate <=> N-Acetyl-L-glutamate. Acetyl-CoA + L-Glutamate <=> CoA + N-Acetyl-L-glutamate (R00259, EC 2.3.1.1). Catalysed by glutamate N-acetyltransferase / amino-acid N-acetyltransferase: argJ (I6G26_06925); amino-acid N-acetyltransferase: argA (I6G26_02010).
* N-Acetyl-L-glutamate <=> N-Acetyl-L-glutamate 5-phosphate. ATP + N-Acetyl-L-glutamate <=> ADP + N-Acetyl-L-glutamate 5-phosphate (R02649, EC 2.7.2.8). Catalysed by acetylglutamate kinase: argB (I6G26_09420).
* L-Glutamate + L-Aspartate 4-semialdehyde <=> 2-Oxoglutarate + L-2,4-Diaminobutanoate (R06977, EC 2.6.1.76). Catalysed by diaminobutyrate-2-oxoglutarate transaminase: I6G26_04040.
* Links L-2,4-Diaminobutanoate and 1,3-Diaminopropane. L-2,4-Diaminobutanoate <=> 1,3-Diaminopropane + CO2 (R07650, EC 4.1.1.86). Catalysed by L-2,4-diaminobutyrate decarboxylase: I6G26_04075.
* Uroporphyrinogen I <=> Coproporphyrinogen I. Uroporphyrinogen I <=> Coproporphyrinogen I + 4 CO2 (R04972, EC 4.1.1.37). Catalysed by uroporphyrinogen decarboxylase: I6G26_06540.
* Heme <=> Biliverdin-IX-delta. Heme + 3 Reduced acceptor + 3 Oxygen <=> Biliverdin-IX-delta + CO + Fe2+ + 3 Acceptor + 3 H2O (R11816, EC 1.14.99.58). Catalysed by heme oxygenase (biliverdin-IX-beta and delta-forming): I6G26_01995.
* 3-Phospho-D-glycerate <=> 3-Phospho-D-glyceroyl phosphate. ATP + 3-Phospho-D-glycerate <=> ADP + 3-Phospho-D-glyceroyl phosphate (R01512, EC 2.7.2.3). Catalysed by phosphoglycerate kinase: I6G26_03995.
* 3-Phospho-D-glycerate <=> 3-Phosphonooxypyruvate. 3-Phospho-D-glycerate + NAD+ <=> 3-Phosphonooxypyruvate + NADH + H+ (R01513, EC 1.1.1.95). Catalysed by D-3-phosphoglycerate dehydrogenase / 2-oxoglutarate reductase: serA (I6G26_04030).
* L-Serine <=> Pyruvate. L-Serine <=> Pyruvate + Ammonia (R00220, EC 4.3.1.17, 4.3.1.19). Catalysed by L-serine dehydratase: I6G26_08175; threonine dehydratase: ilvA (I6G26_08645).
* L-Serine <=> O-Phospho-L-serine. O-Phospho-L-serine + H2O <=> L-Serine + Orthophosphate (R00582, EC 3.1.3.3). Catalysed by phosphoserine phosphatase: serB (I6G26_00600).
* O-Phospho-L-serine <=> 3-Phosphonooxypyruvate. O-Phospho-L-serine + 2-Oxoglutarate <=> 3-Phosphonooxypyruvate + L-Glutamate (R04173, EC 2.6.1.52). Catalysed by phosphoserine aminotransferase: serC (I6G26_07565).
* 2-(2'-Methylthio)ethylmalic acid <=> 3-(2'-Methylthio)ethylmalic acid (R08620, EC 4.2.1.170). Catalysed by 3-isopropylmalate/(R)-2-methylmalate dehydratase large subunit: leuC.
* 2-Oxo-5-methylthiopentanoic acid <=> Homomethionine. 2-Oxo-5-methylthiopentanoic acid + L-Amino acid <=> Homomethionine + 2-Oxo acid (R08622, EC 2.6.1.-). Catalysed by branched-chain amino acid aminotransferase: I6G26_06970.
* L-Homocysteine <=> L-Methionine. 5-Methyltetrahydropteroyltri-L-glutamate + L-Homocysteine <=> Tetrahydropteroyltri-L-glutamate + L-Methionine (R04405, EC 2.1.1.14). Catalysed by 5-methyltetrahydropteroyltriglutamate--homocysteine methyltransferase: I6G26_07660.
* 2-Phospho-D-glycerate <=> Phosphoenolpyruvate. 2-Phospho-D-glycerate <=> Phosphoenolpyruvate + H2O (R00658, EC 4.2.1.11). Catalysed by enolase 1/2/3: eno (I6G26_05245).
* 2-Phospho-D-glycerate <=> 3-Phospho-D-glycerate (R01518, EC 5.4.2.11, 5.4.2.12). Catalysed by 2,3-bisphosphoglycerate-dependent phosphoglycerate mutase: I6G26_04600; 2,3-bisphosphoglycerate-independent phosphoglycerate mutase: I6G26_03965.
* Ammonia <=> L-Glutamine. L-Glutamine + H2O <=> L-Glutamate + Ammonia (R00256, EC 6.3.5.5). Catalysed by carbamoyl-phosphate synthase large subunit: carB; carbamoyl-phosphate synthase small subunit: carA.
* L-Proline <=> (S)-1-Pyrroline-5-carboxylate. L-Proline + NAD+ <=> (S)-1-Pyrroline-5-carboxylate + NADH + H+ (R01248, EC 1.5.1.2). Catalysed by pyrroline-5-carboxylate reductase: I6G26_09845.
* L-Proline <=> (S)-1-Pyrroline-5-carboxylate. L-Proline + NADP+ <=> (S)-1-Pyrroline-5-carboxylate + NADPH + H+ (R01251, EC 1.5.1.2). Catalysed by pyrroline-5-carboxylate reductase: I6G26_09845.
* L-Proline <=> (S)-1-Pyrroline-5-carboxylate. L-Proline + Quinone <=> (S)-1-Pyrroline-5-carboxylate + Hydroquinone (R01253, EC 1.5.5.2). Catalysed by RHH-type transcriptional regulator, proline utilization regulon repressor / proline dehydrogenase / delta 1-pyrroline-5-carboxylate dehydrogenase: putA (I6G26_06405).
* CDP-diacylglycerol <=> Phosphatidylserine. CDP-diacylglycerol + L-Serine <=> CMP + Phosphatidylserine (R01800, EC 2.7.8.8). Catalysed by CDP-diacylglycerol---serine O-phosphatidyltransferase: pssA (I6G26_01910).
* Phosphatidylserine <=> Phosphatidylethanolamine. Phosphatidylserine <=> Phosphatidylethanolamine + CO2 (R02055, EC 4.1.1.65). Catalysed by phosphatidylserine decarboxylase: psd (I6G26_01160).
* Phosphatidate <=> CDP-diacylglycerol. CTP + Phosphatidate <=> Diphosphate + CDP-diacylglycerol (R01799, EC 2.7.7.41). Catalysed by phosphatidate cytidylyltransferase: I6G26_03900.
* Links Triacylglycerol and 1,2-Diacyl-sn-glycerol. Triacylglycerol + CoA <=> 1,2-Diacyl-sn-glycerol + Acyl-CoA (R02251, EC 2.3.1.20). Catalysed by wax synthase / diacylglycerol O-acyltransferase: I6G26_04945.
* Phosphatidylcholine <=> (9Z,12Z,15Z)-Octadecatrienoic acid. Phosphatidylcholine + H2O <=> 1-Acyl-sn-glycero-3-phosphocholine + (9Z,12Z,15Z)-Octadecatrienoic acid (R07859, EC 3.1.1.4). Catalysed by phospholipase A1/A2: I6G26_08330.
* Phosphatidylcholine <=> (9Z,12Z,15Z)-Octadecatrienoic acid. Phosphatidylcholine + H2O <=> 2-Acyl-sn-glycero-3-phosphocholine + (9Z,12Z,15Z)-Octadecatrienoic acid (R07860, EC 3.1.1.32). Catalysed by phospholipase A1/A2: I6G26_08330.
* ADP <=> ATP. ATP + NDP <=> ADP + Nucleoside triphosphate (R00331, EC 2.7.4.6). Catalysed by nucleoside-diphosphate kinase: ndk (I6G26_06035).
* N-Acetyl-L-glutamate 5-semialdehyde <=> N-Acetyl-L-glutamate 5-phosphate. N-Acetyl-L-glutamate 5-semialdehyde + Orthophosphate + NADP+ <=> N-Acetyl-L-glutamate 5-phosphate + NADPH + H+ (R03443, EC 1.2.1.38). Catalysed by N-acetyl-gamma-glutamyl-phosphate reductase: I6G26_04670.
* sn-Glycerol 3-phosphate <=> Glycerone phosphate. sn-Glycerol 3-phosphate + NAD+ <=> Glycerone phosphate + NADH + H+ (R00842, EC 1.1.1.94). Catalysed by glycerol-3-phosphate dehydrogenase (NAD(P)+): I6G26_07105.
* sn-Glycerol 3-phosphate <=> Glycerone phosphate. sn-Glycerol 3-phosphate + NADP+ <=> Glycerone phosphate + NADPH + H+ (R00844, EC 1.1.1.94). Catalysed by glycerol-3-phosphate dehydrogenase (NAD(P)+): I6G26_07105.
* sn-Glycerol 3-phosphate <=> 1-Acyl-sn-glycerol 3-phosphate. sn-Glycerol 3-phosphate + Acyl-CoA <=> 1-Acyl-sn-glycerol 3-phosphate + CoA (R00851, EC 2.3.1.15). Catalysed by glycerol-3-phosphate O-acyltransferase: plsB (I6G26_10300).
* D-Ribulose 5-phosphate <=> D-Xylulose 5-phosphate (R01529, EC 5.1.3.1). Catalysed by ribulose-phosphate 3-epimerase: rpe (I6G26_09030).
* 2-Polyprenyl-6-methoxy-1,4-benzoquinone <=> 2-Polyprenyl-3-methyl-6-methoxy-1,4-benzoquinone. 2-Polyprenyl-6-methoxy-1,4-benzoquinone + S-Adenosyl-L-methionine <=> 2-Polyprenyl-3-methyl-6-methoxy-1,4-benzoquinone + S-Adenosyl-L-homocysteine (R08774). Catalysed by demethylmenaquinone methyltransferase / 2-methoxy-6-polyprenyl-1,4-benzoquinol methylase: ubiE.
* D-Fructose 1,6-bisphosphate <=> Glycerone phosphate + D-Glyceraldehyde 3-phosphate (R01068, EC 4.1.2.13). Catalysed by fructose-bisphosphate aldolase, class II: I6G26_06595.
* D-Glyceraldehyde 3-phosphate <=> Glycerone phosphate (R01015, EC 5.3.1.1). Catalysed by triosephosphate isomerase (TIM): I6G26_00700.
* D-Glyceraldehyde 3-phosphate <=> 3-Phospho-D-glyceroyl phosphate. D-Glyceraldehyde 3-phosphate + Orthophosphate + NAD+ <=> 3-Phospho-D-glyceroyl phosphate + NADH + H+ (R01061, EC 1.2.1.12). Catalysed by glyceraldehyde 3-phosphate dehydrogenase (phosphorylating): I6G26_06855, I6G26_07830.
* D-Glyceraldehyde 3-phosphate + D-Fructose 6-phosphate <=> D-Erythrose 4-phosphate + D-Xylulose 5-phosphate. D-Fructose 6-phosphate + D-Glyceraldehyde 3-phosphate <=> D-Erythrose 4-phosphate + D-Xylulose 5-phosphate (R01067, EC 2.2.1.1). Catalysed by transketolase: tkt (I6G26_08925).
* D-Glyceraldehyde 3-phosphate + Sedoheptulose 7-phosphate <=> D-Xylulose 5-phosphate + D-Ribose 5-phosphate. Sedoheptulose 7-phosphate + D-Glyceraldehyde 3-phosphate <=> D-Ribose 5-phosphate + D-Xylulose 5-phosphate (R01641, EC 2.2.1.1). Catalysed by transketolase: tkt.
* D-Ribose 5-phosphate <=> 5-Phospho-alpha-D-ribose 1-diphosphate. ATP + D-Ribose 5-phosphate <=> AMP + 5-Phospho-alpha-D-ribose 1-diphosphate (R01049, EC 2.7.6.1). Catalysed by ribose-phosphate pyrophosphokinase: I6G26_03490.
* D-Ribose 5-phosphate <=> D-Ribulose 5-phosphate (R01056, EC 5.3.1.6). Catalysed by ribose 5-phosphate isomerase A: rpiA (I6G26_05560).
* D-Fructose 6-phosphate <=> D-Fructose 1,6-bisphosphate. D-Fructose 1,6-bisphosphate + H2O <=> D-Fructose 6-phosphate + Orthophosphate (R00762, EC 3.1.3.11). Catalysed by fructose-1,6-bisphosphatase I: I6G26_03485.
* 2-Oxoadipate <=> Glutaryl-CoA. 2-Oxoadipate + CoA + NAD+ <=> Glutaryl-CoA + CO2 + NADH + H+ (R01933, EC 1.2.1.-). Catalysed by dihydrolipoyl dehydrogenase: lpdA; 2-oxoglutarate dehydrogenase E2 component (dihydrolipoamide succinyltransferase): odhB.
* Indole <=> L-Tryptophan. L-Serine + Indole <=> L-Tryptophan + H2O (R00674, EC 4.2.1.20). Catalysed by tryptophan synthase alpha chain: I6G26_03695; tryptophan synthase beta chain: trpB.
* Prephenate <=> 3-(4-Hydroxyphenyl)pyruvate. Prephenate + NAD+ <=> 3-(4-Hydroxyphenyl)pyruvate + CO2 + NADH + H+ (R01728, EC 1.3.1.12). Catalysed by cyclohexadieny/prephenate dehydrogenase / 3-phosphoshikimate 1-carboxyvinyltransferase: aroA.
* Isocitrate <=> Oxalosuccinate. Isocitrate + NADP+ <=> Oxalosuccinate + NADPH + H+ (R01899, EC 1.1.1.42). Catalysed by isocitrate dehydrogenase: I6G26_04535.
* Oxalosuccinate <=> 2-Oxoglutarate. Oxalosuccinate <=> 2-Oxoglutarate + CO2 (R00268, EC 1.1.1.42). Catalysed by isocitrate dehydrogenase: I6G26_04535.
* (S)-Malate <=> Fumarate. (S)-Malate <=> Fumarate + H2O (R01082, EC 4.2.1.2). Catalysed by fumarate hydratase, class II: fumC (I6G26_08725).
* alpha-D-Glucose 6-phosphate <=> beta-D-Glucose 6-phosphate (R02739, EC 5.3.1.9). Catalysed by glucose-6-phosphate isomerase: pgi (I6G26_00860).
* alpha-D-Glucose 6-phosphate <=> beta-D-Fructose 6-phosphate (R02740, EC 5.3.1.9). Catalysed by glucose-6-phosphate isomerase: pgi.
* alpha-D-Glucose 6-phosphate <=> D-Fructose 6-phosphate (R13199, EC 5.3.1.9). Catalysed by glucose-6-phosphate isomerase: pgi.
* D-Glucose 6-phosphate <=> D-Fructose 6-phosphate (R00771, EC 5.3.1.9). Catalysed by glucose-6-phosphate isomerase: pgi.
* 1D-myo-Inositol 3-phosphate <=> myo-Inositol. 1D-myo-Inositol 3-phosphate + H2O <=> myo-Inositol + Orthophosphate (R01187, EC 3.1.3.25). Catalysed by myo-inositol-1(or 4)-monophosphatase: I6G26_04415.
* L-Homoserine <=> O-Succinyl-L-homoserine. Succinyl-CoA + L-Homoserine <=> CoA + O-Succinyl-L-homoserine (R01777, EC 2.3.1.46). Catalysed by homoserine O-acetyltransferase/O-succinyltransferase: I6G26_09740.
* Succinate <=> Fumarate. Quinone + Succinate <=> Hydroquinone + Fumarate (R02164, EC 1.3.5.1). Catalysed by succinate dehydrogenase flavoprotein subunit: I6G26_00995; succinate dehydrogenase iron-sulfur subunit: I6G26_00990; succinate dehydrogenase cytochrome b subunit: sdhC (I6G26_01005); succinate dehydrogenase membrane anchor subunit: sdhD (I6G26_01000).
* Succinate <=> Succinyl-CoA. Succinyl-CoA + Acetate <=> Acetyl-CoA + Succinate (R10343, EC 2.8.3.18). Catalysed by succinyl-CoA:acetate CoA-transferase: I6G26_05315.
* L-Threonine <=> Glycine. L-Threonine <=> Glycine + Acetaldehyde (R00751, EC 4.1.2.48). Catalysed by threonine aldolase: I6G26_10810.
* L-Threonine <=> 2-Oxobutanoate. L-Threonine <=> 2-Oxobutanoate + Ammonia (R00996, EC 4.3.1.19). Catalysed by threonine dehydratase: ilvA.
* Fe-coproporphyrin III <=> Coproporphyrin III. Fe-coproporphyrin III + 2 H+ <=> Coproporphyrin III + Fe2+ (R11329, EC 4.99.1.9). Catalysed by protoporphyrin/coproporphyrin ferrochelatase: I6G26_09630.
* Aminofructose 6-phosphate <=> Iminoerythrose 4-phosphate. Aminofructose 6-phosphate + D-Ribose 5-phosphate <=> Iminoerythrose 4-phosphate + Sedoheptulose 7-phosphate (R06590, EC 2.2.1.1). Catalysed by transketolase: tkt.
* AMP <=> ADP. ATP + AMP <=> 2 ADP (R00127, EC 2.7.4.3). Catalysed by adenylate kinase: adk (I6G26_08875).
* IMP <=> 1-(5'-Phosphoribosyl)-5-formamido-4-imidazolecarboxamide. IMP + H2O <=> 1-(5'-Phosphoribosyl)-5-formamido-4-imidazolecarboxamide (R01127, EC 3.5.4.10). Catalysed by phosphoribosylaminoimidazolecarboxamide formyltransferase / IMP cyclohydrolase: purH (I6G26_06775).
* IMP <=> Xanthosine 5'-phosphate. IMP + NAD+ + H2O <=> Xanthosine 5'-phosphate + NADH + H+ (R01130, EC 1.1.1.205). Catalysed by IMP dehydrogenase: guaB (I6G26_04470).
* Xanthosine 5'-phosphate <=> Xanthine. Xanthosine 5'-phosphate + Diphosphate <=> Xanthine + 5-Phospho-alpha-D-ribose 1-diphosphate (R02142, EC 2.4.2.8). Catalysed by hypoxanthine phosphoribosyltransferase: hpt (I6G26_06765).
* Xanthosine 5'-phosphate <=> Xanthosine. Xanthosine 5'-phosphate + H2O <=> Xanthosine + Orthophosphate (R02719, EC 3.1.3.5). Catalysed by 5'-nucleotidase: I6G26_02595.
* L-Asparagine <=> L-Aspartate. L-Asparagine + H2O <=> L-Aspartate + Ammonia (R00485, EC 3.5.1.1). Catalysed by L-asparaginase: I6G26_06725.
* Ethanol <=> Acetaldehyde. Ethanol + NAD+ <=> Acetaldehyde + NADH + H+ (R00754, EC 1.1.1.1). Catalysed by S-(hydroxymethyl)glutathione dehydrogenase / alcohol dehydrogenase: I6G26_09865.
* 5-Phosphoribosylamine <=> 5-Phospho-alpha-D-ribose 1-diphosphate. 5-Phosphoribosylamine + Diphosphate + L-Glutamate <=> L-Glutamine + 5-Phospho-alpha-D-ribose 1-diphosphate + H2O (R01072, EC 2.4.2.14). Catalysed by amidophosphoribosyltransferase: purF (I6G26_07080).
* L-Leucine <=> 4-Methyl-2-oxopentanoate. L-Leucine + 2-Oxoglutarate <=> 4-Methyl-2-oxopentanoate + L-Glutamate (R01090, EC 2.6.1.42). Catalysed by branched-chain amino acid aminotransferase: I6G26_06970.
* (S)-3-Hydroxybutanoyl-CoA <=> Acetoacetyl-CoA. (S)-3-Hydroxybutanoyl-CoA + NAD+ <=> Acetoacetyl-CoA + NADH + H+ (R01975, EC 1.1.1.35). Catalysed by 3-hydroxyacyl-CoA dehydrogenase / enoyl-CoA hydratase / 3-hydroxybutyryl-CoA epimerase / enoyl-CoA isomerase: fadB (I6G26_00815).
* N-Acetylornithine <=> N-Acetyl-L-glutamate 5-semialdehyde. N-Acetylornithine + 2-Oxoglutarate <=> N-Acetyl-L-glutamate 5-semialdehyde + L-Glutamate (R02283, EC 2.6.1.11). Catalysed by acetylornithine/N-succinyldiaminopimelate aminotransferase: I6G26_07700.
* Long-chain alcohol <=> Wax ester. Long-chain acyl-CoA + Long-chain alcohol <=> CoA + Wax ester (R13459, EC 2.3.1.75). Catalysed by wax synthase / diacylglycerol O-acyltransferase: I6G26_04945.
* (S)-3-Hydroxybutanoyl-CoA <=> Crotonoyl-CoA. (S)-3-Hydroxybutanoyl-CoA <=> Crotonoyl-CoA + H2O (R03026, EC 4.2.1.17). Catalysed by 3-hydroxyacyl-CoA dehydrogenase / enoyl-CoA hydratase / 3-hydroxybutyryl-CoA epimerase / enoyl-CoA isomerase: fadB.
* 5-Phosphoribosylamine <=> 5'-Phosphoribosylglycinamide. ATP + 5-Phosphoribosylamine + Glycine <=> ADP + Orthophosphate + 5'-Phosphoribosylglycinamide (R04144, EC 6.3.4.13). Catalysed by phosphoribosylamine---glycine ligase: purD (I6G26_07905).
* 5'-Phosphoribosylglycinamide <=> 5'-Phosphoribosyl-N-formylglycinamide. 10-Formyltetrahydrofolate + 5'-Phosphoribosylglycinamide <=> Tetrahydrofolate + 5'-Phosphoribosyl-N-formylglycinamide (R04325, EC 2.1.2.2). Catalysed by phosphoribosylglycinamide formyltransferase 1: purN (I6G26_06130).
* 5'-Phosphoribosyl-N-formylglycinamide <=> 2-(Formamido)-N1-(5'-phosphoribosyl)acetamidine. ATP + 5'-Phosphoribosyl-N-formylglycinamide + L-Glutamine + H2O <=> ADP + Orthophosphate + 2-(Formamido)-N1-(5'-phosphoribosyl)acetamidine + L-Glutamate (R04463, EC 6.3.5.3). Catalysed by phosphoribosylformylglycinamidine synthase: purL (I6G26_05070).
* 2-(Formamido)-N1-(5'-phosphoribosyl)acetamidine <=> Aminoimidazole ribotide. ATP + 2-(Formamido)-N1-(5'-phosphoribosyl)acetamidine <=> ADP + Orthophosphate + Aminoimidazole ribotide (R04208, EC 6.3.3.1). Catalysed by phosphoribosylformylglycinamidine cyclo-ligase: purM (I6G26_06115).
* Aminoimidazole ribotide <=> 5-Carboxyamino-1-(5-phospho-D-ribosyl)imidazole. ATP + Aminoimidazole ribotide + HCO3- <=> ADP + Orthophosphate + 5-Carboxyamino-1-(5-phospho-D-ribosyl)imidazole (R07404, EC 6.3.4.18). Catalysed by 5-(carboxyamino)imidazole ribonucleotide synthase: I6G26_10230.
* 5-Carboxyamino-1-(5-phospho-D-ribosyl)imidazole <=> 1-(5-Phospho-D-ribosyl)-5-amino-4-imidazolecarboxylate (R07405, EC 5.4.99.18). Catalysed by 5-(carboxyamino)imidazole ribonucleotide mutase: purE (I6G26_10220).
* 1-(5-Phospho-D-ribosyl)-5-amino-4-imidazolecarboxylate <=> 1-(5'-Phosphoribosyl)-5-amino-4-(N-succinocarboxamide)-imidazole. ATP + 1-(5-Phospho-D-ribosyl)-5-amino-4-imidazolecarboxylate + L-Aspartate <=> ADP + Orthophosphate + 1-(5'-Phosphoribosyl)-5-amino-4-(N-succinocarboxamide)-imidazole (R04591, EC 6.3.2.6). Catalysed by phosphoribosylaminoimidazole-succinocarboxamide synthase: purC (I6G26_01660).
* 1-(5'-Phosphoribosyl)-5-amino-4-(N-succinocarboxamide)-imidazole <=> 1-(5'-Phosphoribosyl)-5-amino-4-imidazolecarboxamide. 1-(5'-Phosphoribosyl)-5-amino-4-(N-succinocarboxamide)-imidazole <=> Fumarate + 1-(5'-Phosphoribosyl)-5-amino-4-imidazolecarboxamide (R04559, EC 4.3.2.2). Catalysed by adenylosuccinate lyase: purB (I6G26_06135).
* 1-(5'-Phosphoribosyl)-5-amino-4-imidazolecarboxamide <=> 1-(5'-Phosphoribosyl)-5-formamido-4-imidazolecarboxamide. 10-Formyltetrahydrofolate + 1-(5'-Phosphoribosyl)-5-amino-4-imidazolecarboxamide <=> Tetrahydrofolate + 1-(5'-Phosphoribosyl)-5-formamido-4-imidazolecarboxamide (R04560, EC 2.1.2.3). Catalysed by phosphoribosylaminoimidazolecarboxamide formyltransferase / IMP cyclohydrolase: purH.
* (2S,3S)-3-Hydroxy-2-methylbutanoyl-CoA <=> 2-Methylacetoacetyl-CoA. (2S,3S)-3-Hydroxy-2-methylbutanoyl-CoA + NAD+ <=> 2-Methylacetoacetyl-CoA + NADH + H+ (R04203, EC 1.1.1.35). Catalysed by 3-hydroxyacyl-CoA dehydrogenase / enoyl-CoA hydratase / 3-hydroxybutyryl-CoA epimerase / enoyl-CoA isomerase: fadB.
* (2S,3S)-3-Hydroxy-2-methylbutanoyl-CoA <=> 2-Methylbut-2-enoyl-CoA. (2S,3S)-3-Hydroxy-2-methylbutanoyl-CoA <=> 2-Methylbut-2-enoyl-CoA + H2O (R04204, EC 4.2.1.17). Catalysed by 3-hydroxyacyl-CoA dehydrogenase / enoyl-CoA hydratase / 3-hydroxybutyryl-CoA epimerase / enoyl-CoA isomerase: fadB.
* 2-Octaprenyl-6-methoxy-1,4-benzoquinone <=> 2-Octaprenyl-3-methyl-6-methoxy-1,4-benzoquinone. 2-Octaprenyl-6-methoxy-1,4-benzoquinone + S-Adenosyl-L-methionine <=> 2-Octaprenyl-3-methyl-6-methoxy-1,4-benzoquinone + S-Adenosyl-L-homocysteine (R04990). Catalysed by demethylmenaquinone methyltransferase / 2-methoxy-6-polyprenyl-1,4-benzoquinol methylase: ubiE.
* 2-Octaprenyl-3-methyl-5-hydroxy-6-methoxy-1,4-benzoquinone <=> Ubiquinone-8. 2-Octaprenyl-3-methyl-5-hydroxy-6-methoxy-1,4-benzoquinone + S-Adenosyl-L-methionine <=> Ubiquinone-8 + S-Adenosyl-L-homocysteine (R05614, EC 2.1.1.64). Catalysed by 2-polyprenyl-6-hydroxyphenyl methylase / 3-demethylubiquinone-9 3-methyltransferase: ubiG.
* UDP-glucose <=> D-Glucose 1-phosphate. UTP + D-Glucose 1-phosphate <=> Diphosphate + UDP-glucose (R00289, EC 2.7.7.9). Catalysed by UTP--glucose-1-phosphate uridylyltransferase: I6G26_00865.
* Enzyme N6-(dihydrolipoyl)lysine + NAD+ <=> Enzyme N6-(lipoyl)lysine + NADH + H+ (R07618, EC 1.8.1.4). Catalysed by dihydrolipoyl dehydrogenase: lpdA.

Modules complete in this genome
* Valine/isoleucine biosynthesis, pyruvate => valine / 2-oxobutanoate => isoleucine (M00019)
* Cysteine biosynthesis, serine => cysteine (M00021)
* Shikimate pathway, phosphoenolpyruvate + erythrose-4P => chorismate (M00022)
* Tryptophan biosynthesis, chorismate => tryptophan (M00023)
* Phenylalanine biosynthesis, chorismate => phenylpyruvate => phenylalanine (M00024)
* Histidine biosynthesis, PRPP => histidine (M00026)
* Tyrosine biosynthesis, chorismate => arogenate => tyrosine (M00040)
* Glyoxylate cycle (M00012)
* Threonine biosynthesis, aspartate => homoserine => threonine (M00018)
* Heme biosynthesis, plants and bacteria, glutamate => heme (M00121)
* Leucine biosynthesis, 2-oxoisovalerate => 2-oxoisocaproate (M00432)
